1437008.3 (emmamglass/Bacterial_Pathogens_GENRE_Database): Thiamine metabolism
Organism: Streptococcus pyogenes STAB1102
3 reactions and 4 genes.
The model file names no subsystems; reactions are grouped by the subsystem or pathway that their identifiers have in BiGG, VMH, KEGG or MetaCyc, so a group may be only a fragment of its pathway.
The model names genes by KEGG entries, such as stz:SPYALAB49_000258. These are probably homologs, not this organism's own genes.

reaction | equation | compartment | EC | gene rule | PMID
Thiamine Pyrophosphokinase | Thiamin + ATP <-> TPP + AMP + H+ | cytosol | 2.7.6.2 | stz:SPYALAB49_000258 | -
Thiamin Diphosphate Phosphohydrolase | H2O + TPP <-> Phosphate + H+ + Thiamine phosphate | cytosol | 3.6.1.15 | sph:MGAS10270_Spy0223 or strm:M444_22875 or psuu:Psuf_007680 | -
Rxnqt-4191.D | Thiamine phosphate + H2O -> Phosphate + H+ + Thiamin | cytosol | 3.1.3.-, 3.1.3.100, 3.1.3.2 | sph:MGAS10270_Spy0223 or strm:M444_22875 or psuu:Psuf_007680 | -